Folate Metabolism in Escherichia coli str. K-12 substr. MG1655
Subsystem of TMFA_model (ankueken/SCC), a genome-scale metabolic model of Escherichia coli str. K-12 substr. MG1655. It holds 9 reactions and 10 genes.

- Glycolaldehyde + H2O + Nicotinamide adenine dinucleotide -> Glycolate + 2 H+ + Nicotinamide adenine dinucleotide - reduced in the cytosol. Glycolaldehyde dehydrogenase (EC 1.2.1.21), encoded by aldA.
- 5-Formyltetrahydrofolate + H+ -> H2O + 5,10-Methenyltetrahydrofolate in the cytosol. Aminomethyltransferase (EC 2.1.2.10), encoded by fau.
- H2O + 5,10-Methenyltetrahydrofolate <-> 10-Formyltetrahydrofolate + H+ in the cytosol. methenyltetrahydrofolate cyclohydrolase (EC 3.5.4.9), encoded by folD.
- 10-Formyltetrahydrofolate + H2O -> Formate + H+ + 5,6,7,8-Tetrahydrofolate in the cytosol. formyltetrahydrofolate deformylase (EC 3.5.1.10), encoded by purU.
- ATP + Formate + 5,6,7,8-Tetrahydrofolate -> 10-Formyltetrahydrofolate + ADP + Phosphate in the cytosol. formate-tetrahydrofolate ligase (EC 6.3.4.3), no gene assigned.
- Glycine + Nicotinamide adenine dinucleotide + 5,6,7,8-Tetrahydrofolate -> CO2 + 5,10-Methylenetetrahydrofolate + Nicotinamide adenine dinucleotide - reduced + Ammonium in the cytosol. Glycine Cleavage System (EC 1.4.4.2, 1.8.1.4, 2.1.2.10), encoded by gcvH and gcvP and gcvT and lpd.
- 5,10-Methylenetetrahydrofolate + Nicotinamide adenine dinucleotide phosphate <-> 5,10-Methenyltetrahydrofolate + Nicotinamide adenine dinucleotide phosphate - reduced in the cytosol. methylenetetrahydrofolate dehydrogenase (NADP) (EC 1.5.1.5), encoded by folD.
- H2O + 5,10-Methenyltetrahydrofolate -> 5-Formyltetrahydrofolate + H+ in the cytosol. Tetrahydrofolate aminomethyltransferase (EC 2.1.2.10), encoded by glyA.
- H+ + 5,10-Methylenetetrahydrofolate + Nicotinamide adenine dinucleotide - reduced -> 5-Methyltetrahydrofolate + Nicotinamide adenine dinucleotide in the cytosol. 5,10-methylenetetrahydrofolate reductase (NADH) (EC 1.5.1.20), encoded by metF.

Genes: fau, purU, aldA, gcvH, gcvP, gcvT, lpd, folD, metF, glyA